One subsystem of target_model_Cluster23_nrps (kaist-sbml/gem), a genome-scale metabolic model of an organism or community that the file does not name: 11 reactions and 24 genes.

1. alanyl aminopeptidase (cys-gly), EC 3.4.11.1, 3.4.11.2, 3.4.11.23
   Cys-Gly + H2O => Glycine + L-Cysteine  (cytoplasm)
   Genes: SAP1_RS27910 or SAP1_RS19560 or SAP1_RS32060 or SAP1_RS27990 or SAP1_RS27910 or SAP1_RS19560 or SAP1_RS32060 or SAP1_RS27990

2. Cysteine Desulfhydrase, EC 4.4.1.1, 4.4.1.28, 4.4.1.8
   H2O + L-Cysteine => Ammonium + Hydrogen sulfide + Pyruvate  (cytoplasm)
   Genes: SCO0435 or SCO0731 or SAP1_RS22170 or SAP1_RS17170

3. cysteine synthase, EC 2.5.1.47, 2.5.1.65
   Hydrogen sulfide + O-Acetyl-L-serine => L-Cysteine + Acetate + H+  (cytoplasm)
   Genes: SCO0992 or SAP1_RS07670

4. cystathionine beta-synthase, EC 4.2.1.22
   L-Homocysteine + L-Serine => L-Cystathionine + H2O  (cytoplasm)
   Genes: SAP1_RS18200 or SAP1_RS18895 or SAP1_RS26715 or SAP1_RS29055

5. cystathionine g-lyase, EC 4.4.1.1
   L-Cystathionine + H2O => Ammonium + L-Cysteine + 2-Oxobutanoate  (cytoplasm)
   Genes: SAP1_RS22170 or SAP1_RS17170

6. Sulfate adenyltransferase, EC 2.7.7.4
   GTP + Sulfate + H2O + ATP => GDP + Phosphate + Diphosphate + Adenosine 5'-phosphosulfate  (cytoplasm)
   Genes: SAP1_RS12140 and SAP1_RS11230 and SAP1_RS12135

7. adenylyl-sulfate kinase, EC 2.7.1.25
   Adenosine 5'-phosphosulfate + ATP => 3'-Phosphoadenylyl sulfate + H+ + ADP  (cytoplasm)
   Genes: SAP1_RS11225 or SAP1_RS12130

8. phosphoadenylyl-sulfate reductase (thioredoxin), EC 1.8.4.8
   Reduced thioredoxin + 3'-Phosphoadenylyl sulfate => Sulfite + Oxidized thioredoxin + Adenosine 3',5'-bisphosphate + 2 H+  (cytoplasm)
   Genes: (SAP1_RS37830 and SAP1_RS11220) or SAP1_RS22335 or SAP1_RS14660 or SAP1_RS22335 or SAP1_RS14660

9. 3',5'-bisphosphate nucleotidase, EC 3.1.3.7, 3.1.3.97
   Adenosine 3',5'-bisphosphate + H2O => Phosphate + AMP  (cytoplasm)

10. sulfite reductase (NADPH2)
   Sulfite + 5 H+ + 3 NADPH => Hydrogen sulfide + 3 H2O + 3 NADP+  (cytoplasm)
   Genes: SAP1_RS11210

11. phosphoadenylyl-sulfate reductase (mycothiol)
   2 mycothiol (reduced) + 3'-Phosphoadenylyl sulfate => Sulfite + 2 H+ + mycothiol (oxidized - dimer) + Adenosine 3',5'-bisphosphate  (cytoplasm)
   Genes: SAP1_RS11220

Subsystem: Cysteine Metabolism